AGORA 1.03 Streptococcus sp. I-G2: Thiamine metabolism
Organism: Streptococcus sp. I-G2
4 reactions and 5 genes.

1. hydroxymethylpyrimidine kinase (ATP) (HMPK1), EC 2.7.1.49
   4-Amino-5-hydroxymethyl-2-methylpyrimidine + ATP → 4-Amino-2-methyl-5-phosphomethylpyrimidine + ADP + H+  (cytosol)
   Genes: 1156431.4.peg.1726

2. phosphomethylpyrimidine kinase (PMPK), EC 2.7.4.7
   4-Amino-2-methyl-5-phosphomethylpyrimidine + ATP → 2-Methyl-4-amino-5-hydroxymethylpyrimidine diphosphate + ADP  (cytosol)
   Genes: 1156431.4.peg.1726

3. thiazole phosphate synthesis (THZPSN)
   ATP + L-cysteine + 1-deoxy-D-xylulose 5-phosphate + L-tyrosine → 4-Hydroxy-benzyl alcohol + 4-Methyl-5-(2-phosphoethyl)-thiazole + L-alanine + AMP + CO2 + H2O + H+ + Diphosphate  (cytosol)
   Genes: (1156431.4.peg.338 or 1156431.4.peg.431) and 1156431.4.peg.339

4. Thiamin Pyrophosphokinase (Ec 2.7.6.2) (TMDPK)
   ATP + Thiamin → AMP + H+ + Thiamine diphosphate  (cytosol)
   Genes: 1156431.4.peg.1226

Genes: 1156431.4.peg.1726, 1156431.4.peg.338, 1156431.4.peg.431, 1156431.4.peg.339, 1156431.4.peg.1226